One subsystem of AGORA2 Mycobacterium abscessus 5S 0817, a genome-scale metabolic model of Mycobacterium abscessus 5S 0817, version 2.01: 36 reactions and 70 genes.
Reactions are grouped by the subsystem they have in other AGORA2 strains.

1. (S)-2-methylbutanoyl-CoA:enzyme N6-(dihydrolipoyl)lysine S-(2-methylbutanoyl)transferase, EC 2.3.1.168
   2-methylbutanoyl-CoA(4-) + dihydrolipoamide ⇌ S-(2-Methylbutanoyl)-dihydrolipoamide + CoA  (cytoplasm)
   Genes: HJ75_RS21100 or HJ75_RS07250

2. 3-methylbutanoyl-CoA:enzyme N6-(dihydrolipoyl)lysine, EC 2.3.1.168
   dihydrolipoamide + Isovaleryl-CoA ⇌ S-(2-Methylbutanoyl)-dihydrolipoamide + CoA  (cytoplasm)
   Genes: HJ75_RS21100 or HJ75_RS07250

3. (S)-2-methylbutanoyl-coa[c]:acceptor 2,3-oxidoreductase, EC 1.3.8.1, 1.3.8.7, 1.3.99.12
   2-methylbutanoyl-CoA(4-) + FAD ⇌ 2-methylcrotonoyl-CoA(4-) + FADH2  (cytoplasm)
   Genes: HJ75_RS24490 or HJ75_RS13955

4. 3-hydroxyisobutyryl-CoA hydrolase, EC 3.1.2.4
   (S)-3-Hydroxyisobutyryl-CoA + H2O → 3-hydroxy-2-methylpropanoate + CoA + H+  (cytoplasm)
   Genes: HJ75_RS24495

5. 3 hydroxyisobutyrate dehydrogenase, EC 1.1.1.31
   3-hydroxy-2-methylpropanoate + NAD+ → 2-methyl-3-oxopropanoate + H+ + NADH  (cytoplasm)
   Genes: HJ75_RS24330 or HJ75_RS24500 or HJ75_RS08985 or HJ75_RS10745 or HJ75_RS03460 or HJ75_RS03470 or HJ75_RS03130

6. methylmalonate-semialdehyde dehydrogenase, EC 1.2.1.27
   2-methyl-3-oxopropanoate + CoA + NAD+ → CO2 + NADH + Propanoyl-CoA  (cytoplasm)
   Genes: HJ75_RS24485

7. (S)-2-methylbutanoyl-CoA:oxygen 2,3-oxidoreductase, EC 1.3.8.1
   2 2-methylbutanoyl-CoA(4-) + O2 → 2 2-methylcrotonoyl-CoA(4-) + 2 H2O  (cytoplasm)
   Genes: HJ75_RS09510 or HJ75_RS13960 or HJ75_RS25245 or HJ75_RS04290 or HJ75_RS19220 or HJ75_RS10435 or HJ75_RS16230 or HJ75_RS16615 or HJ75_RS13430 or HJ75_RS04355 or HJ75_RS21585 or HJ75_RS05410 or HJ75_RS19760 or HJ75_RS04285 or HJ75_RS25000 or HJ75_RS04295 or HJ75_RS13330 or HJ75_RS07270 or HJ75_RS18900 or HJ75_RS25260 or HJ75_RS06615

8. 3-Methylbutanoyl-CoA:(acceptor) 2,3-oxidoreductase, EC 1.3.8.4
   FAD + Isovaleryl-CoA ⇌ 3-methylbut-2-enoyl-CoA(4-) + FADH2  (cytoplasm)
   Genes: HJ75_RS24985 or HJ75_RS08740 or HJ75_RS25315

9. Methylcrotonyl-CoA carboxylase, EC 6.4.1.4
   3-methylbut-2-enoyl-CoA(4-) + ATP + Bicarbonate ⇌ trans-3-methylglutaconyl-CoA(5-) + ADP + H+ + phosphate  (cytoplasm)
   Genes: HJ75_RS08735 or HJ75_RS24995 or (unknown gene and (HJ75_RS08730 or HJ75_RS13370 or HJ75_RS24990))

10. (S)-3-Hydroxy-3-methylglutaryl-CoA hydro-lyase, EC 4.2.1.18
   Hydroxymethylglutaryl-CoA ⇌ trans-3-methylglutaconyl-CoA(5-) + H2O  (cytoplasm)
   Genes: HJ75_RS25005

11. acyl-CoA dehydrogenase (Isobutiryl-CoA), EC 1.3.8.1
   2 isobutyryl-CoA(4-) + O2 → 2 2-Methylprop-2-enoyl-CoA + 2 H2O  (cytoplasm)
   Genes: HJ75_RS19760 or HJ75_RS05410 or HJ75_RS21585 or HJ75_RS04355 or HJ75_RS16615 or HJ75_RS13430 or HJ75_RS16230 or HJ75_RS06615 or HJ75_RS25260 or HJ75_RS18900 or HJ75_RS07270 or HJ75_RS13330 or HJ75_RS04295 or HJ75_RS25000 or HJ75_RS04285

12. 2-Methylpropanoyl-coa[c]:(acceptor) 2,3-oxidoreductase, EC 1.3.8.1, 1.3.8.7, 1.3.99.12
   FAD + isobutyryl-CoA(4-) ⇌ 2-Methylprop-2-enoyl-CoA + FADH2  (cytoplasm)
   Genes: HJ75_RS24490 or HJ75_RS13955

13. dihydroxy-acid dehydratase (2,3-dihydroxy-3-methylbutanoate), EC 4.2.1.9
   (R)-2,3-Dihydroxy-3-methylbutanoate → 3-methyl-2-oxobutanoate + H2O  (cytoplasm)
   Genes: 1001735.3.3453.peg or 1001735.3.3549.peg

14. 3-methyl-2-oxobutanoate synthase, EC 2.3.3.13, 4.1.3.12
   3-Carboxy-3-hydroxy-4-methylpentanoate + CoA + H+ ⇌ 3-methyl-2-oxobutanoate + Acetyl-CoA + H2O  (cytoplasm)
   Genes: 1001735.3.4144.peg

15. Valine Transaminase, EC 2.6.1.42, 2.6.1.6
   2-Oxoglutarate + L-valine ⇌ 3-methyl-2-oxobutanoate + L-glutamate  (cytoplasm)
   Genes: 1001735.3.889_18.peg

16. Isoleucine Transaminase, EC 2.6.1.42
   2-Oxoglutarate + L-isoleucine ⇌ 3-methyl-2-oxopentanoate + L-glutamate  (cytoplasm)
   Genes: 1001735.3.889_18.peg

17. Leucine Transaminase, EC 2.6.1.42, 2.6.1.6, 2.6.1.67
   2-Oxoglutarate + L-leucine ⇌ 4-methyl-2-oxopentanoate + L-glutamate  (cytoplasm)
   Genes: 1001735.3.889_18.peg

18. 2-methylpropanoyl-coa[c]:enzyme N6-(dihydrolipoyl)lysine, EC 2.3.1.168
   dihydrolipoamide + isobutyryl-CoA(4-) ⇌ S-(2-Methylpropanoyl)-dihydrolipoamide + CoA  (cytoplasm)
   Genes: HJ75_RS21100 or HJ75_RS07250

19. (2R,3S)-3-methylmalate:NAD+ oxidoreductase
   D-erythro-3-Methylmalate + NAD+ → 2-Oxobutanoate + CO2 + NADH  (cytoplasm)
   Genes: 1001735.3.2092.peg

20. (S)-2-Aceto-2-hydroxybutanoate pyruvate-lyase (carboxylating), EC 2.2.1.6
   2-Oxobutanoate + Hydroxy ethyl Thiamin diphosphate ⇌ (S)-2-Aceto-2-hydroxybutanoate + Thiamine diphosphate  (cytoplasm)
   Genes: 1001735.3.2105_7.peg or 1001735.3.2106_6.peg

21. (S)-2-Aceto-2-hydroxybutanoate isomerase, EC 1.1.1.86, 5.4.99.3
   (S)-2-Aceto-2-hydroxybutanoate ⇌ (R)-3-Hydroxy-3-methyl-2-oxopentanoate  (cytoplasm)
   Genes: HJ75_RS15205

22. (R)-2,3-Dihydroxy-3-methylpentanoate:NADP+ oxidoreductase, EC 1.1.1.86
   (R)-2,3-Dihydroxy-3-methylpentanoate + NADP+ ⇌ (R)-3-Hydroxy-3-methyl-2-oxopentanoate + H+ + NADPH  (cytoplasm)
   Genes: HJ75_RS15205

23. ketol-acid reductoisomerase (2-Acetolactate), EC 1.1.1.86
   (S)-2-Aceto-2-hydroxybutanoate + H+ + NADPH ⇌ (R)-2,3-Dihydroxy-3-methylpentanoate + NADP+  (cytoplasm)
   Genes: 1001735.3.2104.peg

24. Dihydroxy-acid dehydratase (2,3-dihydroxy-3-methylpentanoate), EC 4.2.1.9
   (R)-2,3-Dihydroxy-3-methylpentanoate → 3-methyl-2-oxopentanoate + H2O  (cytoplasm)
   Genes: 1001735.3.3453.peg or 1001735.3.3549.peg

25. pyruvatethiamin diphosphate acetaldehydetransferase, EC 2.2.1.6
   H+ + Pyruvate + Thiamine diphosphate → CO2 + Hydroxy ethyl Thiamin diphosphate  (cytoplasm)
   Genes: (HJ75_RS15200 and HJ75_RS15195) or HJ75_RS21480 or (HJ75_RS07245 and HJ75_RS07240)

26. 2-Acetolactate pyruvate-lyase (carboxylating), EC 2.2.1.6
   (S)-2-Acetolactate + Thiamine diphosphate ⇌ Hydroxy ethyl Thiamin diphosphate + Pyruvate  (cytoplasm)
   Genes: 1001735.3.2105_7.peg or 1001735.3.2106_6.peg

27. Lipoamide synthase, EC 1.2.4.1
   S-Acetyldihydrolipoamide + Thiamine diphosphate → Hydroxy ethyl Thiamin diphosphate + lipoamide  (cytoplasm)
   Genes: HJ75_RS21480 or (HJ75_RS07245 and HJ75_RS07240)

28. 3-isopropylmalate dehydrogenase (EC 1.1.1.85)
   3-Carboxy-2-hydroxy-4-methylpentanoate + NAD+ ⇌ 3-Carboxy-4-methyl-2-oxopentanoate + H+ + NADH  (cytoplasm)
   Genes: 1001735.3.2092.peg

29. 2-Oxo-4-methyl-3-carboxypentanoate decarboxylation, EC 1.1.1.85
   3-Carboxy-4-methyl-2-oxopentanoate + H+ → 4-methyl-2-oxopentanoate + CO2  (cytoplasm)

30. 3-isopropylmalate dehydratase, EC 4.2.1.33
   3-Carboxy-2-hydroxy-4-methylpentanoate ⇌ 2-Isopropylmaleate + H2O  (cytoplasm)
   Genes: 1001735.3.2081_16.peg or 1001735.3.2082_15.peg

31. 2-isopropylmalate hydratase, EC 4.2.1.33
   2-Isopropylmaleate + H2O ⇌ 3-Carboxy-3-hydroxy-4-methylpentanoate  (cytoplasm)
   Genes: 1001735.3.2081_16.peg or 1001735.3.2082_15.peg

32. ketol-acid reductoisomerase (2,3-dihydroxy-3-methylbutanoate), EC 1.1.1.86
   (R)-2,3-Dihydroxy-3-methylbutanoate + NADP+ ⇌ (S)-2-Acetolactate + H+ + NADPH  (cytoplasm)
   Genes: 1001735.3.2104.peg

33. (S)-2-Acetolactate isomerase, EC 5.4.99.3, 1.1.1.86
   (S)-2-Acetolactate ⇌ 2-Oxo-3-hydroxyisovalerate  (cytoplasm)
   Genes: 1001735.3.2104.peg

34. ketol-acid reductoisomerase (2,3-dihydroxy-3-methylbutanoate), EC 1.1.1.86
   (R)-2,3-Dihydroxy-3-methylbutanoate + NADP+ ⇌ 2-Oxo-3-hydroxyisovalerate + H+ + NADPH  (cytoplasm)
   Genes: 1001735.3.2104.peg

35. 2-Methylacetyl-CoA thiolase, EC 2.3.1.16
   2-methylacetoacetyl-CoA(4-) + CoA → Acetyl-CoA + Propanoyl-CoA  (cytoplasm)
   Genes: HJ75_RS03135 or HJ75_RS21580 or HJ75_RS02585 or HJ75_RS04260 or HJ75_RS03200 or HJ75_RS23170 or HJ75_RS25255 or HJ75_RS09190 or HJ75_RS24470 or HJ75_RS14170 or HJ75_RS05165

36. methylmalonate-semialdehyde dehydrogenase (malonic semialdehyde), EC 1.2.1.27
   CoA + 3-oxopropanoate + NAD+ → Acetyl-CoA + CO2 + NADH  (cytoplasm)
   Genes: HJ75_RS24485

Genes: HJ75_RS15205, HJ75_RS21100, HJ75_RS07250, HJ75_RS24490, HJ75_RS13955, HJ75_RS24495, 1001735.3.4144.peg, 1001735.3.2105_7.peg, 1001735.3.2106_6.peg, HJ75_RS15200, HJ75_RS15195, HJ75_RS21480, HJ75_RS07245, HJ75_RS07240, HJ75_RS09510, HJ75_RS13960, HJ75_RS25245, HJ75_RS04290, HJ75_RS19220, HJ75_RS10435, HJ75_RS16230, HJ75_RS16615, HJ75_RS13430, HJ75_RS04355, HJ75_RS21585, HJ75_RS05410, HJ75_RS19760, HJ75_RS04285, HJ75_RS25000, HJ75_RS04295, HJ75_RS13330, HJ75_RS07270, HJ75_RS18900, HJ75_RS25260, HJ75_RS06615, HJ75_RS24985, HJ75_RS08740, HJ75_RS25315, 1001735.3.2104.peg, 1001735.3.3453.peg, 1001735.3.3549.peg, HJ75_RS24330, HJ75_RS24500, HJ75_RS08985, HJ75_RS10745, HJ75_RS03460, HJ75_RS03470, HJ75_RS03130, 1001735.3.889_18.peg, 1001735.3.2092.peg, 1001735.3.2081_16.peg, 1001735.3.2082_15.peg, HJ75_RS03135, HJ75_RS21580, HJ75_RS02585, HJ75_RS04260, HJ75_RS03200, HJ75_RS23170, HJ75_RS25255, HJ75_RS09190, HJ75_RS24470, HJ75_RS14170, HJ75_RS05165, HJ75_RS08735, HJ75_RS24995, HJ75_RS08730, HJ75_RS13370, HJ75_RS24990, HJ75_RS25005, HJ75_RS24485

Subsystem: Valine, leucine, and isoleucine metabolism